# Cardiolipin Biosynthesis CL(12:0/i-12:0/i-12:0/23:0) (PW194620)

Organism: Homo sapiens
Category: Metabolic

## Description
Cardiolipin (CL) is an important component of the inner mitochondrial membrane where it constitutes about 20% of the total lipid composition. It is essential for the optimal function of numerous enzymes that are involved in mitochondrial energy metabolism (Wikipedia). Cardiolipin biosynthesis occurs mainly in the mitochondria, but there also exists an alternative synthesis route for CDP-diacylglycerol that takes place in the endoplasmic reticulum. This second route may supplement this pathway. All membrane-localized enzymes are coloured dark green in the image. First, dihydroxyacetone phosphate (or glycerone phosphate) from glycolysis is used by the cytosolic enzyme glycerol-3-phosphate dehydrogenase [NAD(+)] to synthesize sn-glycerol 3-phosphate. Second, the mitochondrial outer membrane enzyme glycerol-3-phosphate acyltransferase esterifies an acyl-group to the sn-1 position of sn-glycerol 3-phosphate to form 1-acyl-sn-glycerol 3-phosphate (lysophosphatidic acid or LPA). Third, the enzyme 1-acyl-sn-glycerol-3-phosphate acyltransferase converts LPA into phosphatidic acid (PA or 1,2-diacyl-sn-glycerol 3-phosphate) by esterifying an acyl-group to the sn-2 position of the glycerol backbone. PA is then transferred to the inner mitochondrial membrane to continue cardiolipin synthesis. Fourth, magnesium-dependent phosphatidate cytidylyltransferase catalyzes the conversion of PA into CDP-diacylglycerol. Fifth, CDP-diacylglycerol--glycerol-3-phosphate 3-phosphatidyltransferase synthesizes phosphatidylglycerophosphate (PGP). Sixth, phosphatidylglycerophosphatase and protein-tyrosine phosphatase dephosphorylates PGP to form phosphatidylglycerol (PG). Last, cardiolipin synthase catalyzes the synthesis of cardiolipin by transferring a phosphatidyl group from a second CDP-diacylglycerol to PG. It requires a divalent metal cation cofactor.

## Reactions among these elements
1. Dihydroxyacetone phosphate + NADH => Glycerol 3-phosphate + NAD; enzyme: Glycerol-3-phosphate dehydrogenase [NAD(+)], cytoplasmic (GPD1)
2. Lauroyl-CoA + Glycerol 3-phosphate => Coenzyme A + LysoPA(12:0/0:0); enzyme: Glycerol-3-phosphate acyltransferase (GPAM), glycerol-3-phosphate acyltransferase

## Proteins
Glycerol-3-phosphate dehydrogenase [NAD(+)], cytoplasmic (GPD1, P21695); 1-Acyl-sn-glycerol-3-phosphate acyltransferase epsilon (AGPAT5, Q9NUQ2); Phosphatidate cytidylyltransferase 2 (CDS2, O95674); CDP-diacylglycerol--glycerol-3-phosphate 3-phosphatidyltransferase, mitochondrial (PGS1, Q32NB8); Phosphatidylglycerophosphatase and protein-tyrosine phosphatase 1 (PTPMT1, Q8WUK0); Cardiolipin synthase (CRLS1, Q9UJA2); Glycerol-3-phosphate acyltransferase

## Genes in the diagram
GPAM

## Metabolites
Coenzyme A; Cytidine monophosphate; Cytidine triphosphate; Dihydroxyacetone phosphate; Glycerol 3-phosphate; Hydrogen Ion; Isododecanoyl-CoA; Lauroyl-CoA; LysoPA(12:0/0:0); NAD; NADH; PG(16:0/16:0); Phosphate; Pyrophosphate; Water

## References
PMID 16678169, PMID 21173190, PMID 22409430, PMID 18238778, PMID 16460752